Biotin metabolism in Saccharomyces cerevisiae S288C
Subsystem of The Consensus Genome-Scale Metabolic Model of Yeast (hongzhonglu/digital_cell_course), a genome-scale metabolic model of Saccharomyces cerevisiae S288C. It holds 3 reactions and 2 genes.

- H+ + L-alanine + pimeloyl-CoA => 8-amino-7-oxononanoate + carbon dioxide + coenzyme A in the cytoplasm. 8-amino-7-oxononanoate synthase, no gene assigned. PMID 16269718. model.S(601,77) curated (PR #222)
- 8-amino-7-oxononanoate + S-adenosyl-L-methionine <=> 7,8-diaminononanoate + S-adenosyl-4-methylthio-2-oxobutanoate in the cytoplasm. adenosylmethionine-8-amino-7-oxononanoate transaminase (EC 2.6.1.62), encoded by BIO3 [YNR058W].
- dethiobiotin + polysulphur <=> biotin + 2 H+ in the cytoplasm. biotin synthase (EC 2.8.1.6), encoded by BIO2 [YGR286C].